Vitamin B6 metabolism in Borrelia duttonii Ly
Subsystem of KBase model GCF_000019685.1, a genome-scale metabolic model of Borrelia duttonii Ly. It holds 5 reactions and 2 genes.
The model file names no subsystems; reactions are grouped by the subsystem or pathway that their identifiers have in BiGG, VMH, KEGG or MetaCyc, so a group may be only a fragment of its pathway.

- H2O + NAD + D-Erythrose4-phosphate => NADH + 2 H+ + 4-Phosphoerythronate in the cytosol. D-erythrose 4-phosphate:NAD+ oxidoreductase (EC 1.2.1.72), encoded by BDU_RS00300. KEGG R01825.
- ATP + Pyridoxal <=> ADP + Pyridoxal phosphate + H+ in the cytosol. ATP:pyridoxal 5'-phosphotransferase (EC 2.7.1.35), encoded by BDU_RS03850. KEGG R00174.
- ATP + Pyridoxol <=> ADP + H+ + Pyridoxine phosphate in the cytosol. ATP:pyridoxine 5'-phosphotransferase (EC 2.7.1.-, 2.7.1.35), encoded by BDU_RS03850. KEGG R01909.
- ATP + PM <=> ADP + H+ + Pyridoxamine phosphate in the cytosol. ATP:pyridoxal 5'-phosphotransferase (EC 2.7.1.35), encoded by BDU_RS03850. KEGG R02493.
- L-Glutamine + Glyceraldehyde3-phosphate + D-Ribulose5-phosphate => 3 H2O + Phosphate + Pyridoxal phosphate + L-Glutamate + H+ in the cytosol. Pyridoxal 5-phosphate synthase, no gene assigned.